Path2Models BMID000000142419: Benzoate degradation
Organism: Desulfosporosinus meridiei (strain ATCC BAA-275 / DSM 13257 / NCIMB 13706 / S10)
4 reactions and 13 genes.
The model assigns no subsystems; reactions are grouped by the KEGG pathway of their KEGG reaction, so a group may be only a fragment of its pathway. Arrows are two-way because the pipeline did not curate directions.

- CoA + acetoacetyl-CoA(4-) ⇌ 2 acetyl-CoA(4-) in the intracellular. Acetyl-CoA:acetyl-CoA C-acetyltransferase (EC 2.3.1.16, 2.3.1.9), encoded by Desmer_0860 or Desmer_3025 or Desmer_3226. KEGG R00238.
- H(+) + acetoacetyl-CoA(4-) + NADPH ⇌ (S)-3-hydroxybutanoyl-CoA(4-) + NADP(+) in the intracellular. (S)-3-Hydroxybutanoyl-CoA:NADP+ oxidoreductase (EC 1.1.1.157, 1.1.1.35), encoded by Desmer_0872 or Desmer_1716 or Desmer_2377 or Desmer_3028 or Desmer_0874 or Desmer_1516. KEGG R01976.
- H2O + crotonoyl-CoA(4-) ⇌ (S)-3-hydroxybutanoyl-CoA(4-) in the intracellular. (S)-3-Hydroxybutanoyl-CoA hydro-lyase (EC 4.2.1.-, 4.2.1.116, 4.2.1.17, 4.2.1.55), encoded by Desmer_3027. KEGG R03026.
- (3E)-2-oxohex-3-enedioate ⇌ (3E)-2-oxohex-3-enedioate in the intracellular. R03966 (EC 5.3.2.-, 5.3.2.6), encoded by Desmer_0607 or Desmer_2679 or Desmer_2887. KEGG R03966.

Genes: Desmer_0860, Desmer_3025, Desmer_3226, Desmer_0872, Desmer_1716, Desmer_2377, Desmer_3028, Desmer_0874, Desmer_1516, Desmer_0607, Desmer_2679, Desmer_2887, Desmer_3027